PlantCoreMetabolism v2.0.0 (sshameer/Sorghum): pentosephosphatepathway(partial)
Organism: an organism or community that the file does not name
4 reactions.

1. RIBULP3EPIM-RXN:ribulose phosphate 3-epimerase, EC 5.1.3.1
   RIBULOSE-5P <=> XYLULOSE-5-PHOSPHATE  (plastid)

2. 1TRANSKETO-RXN:Transketolase, EC 2.2.1.1
   Glyceraldehyde3-phosphate + D-SEDOHEPTULOSE-7-P <=> RIBOSE_5P + XYLULOSE-5-PHOSPHATE  (plastid)

3. 2TRANSKETO-RXN:Transketolase, EC 2.2.1.1
   ERYTHROSE-4P + XYLULOSE-5-PHOSPHATE <=> FRUCTOSE-6P + Glyceraldehyde3-phosphate  (plastid)

4. RIBULP3EPIM-RXN:ribulose phosphate 3-epimerase, EC 5.1.3.1
   RIBULOSE-5P <=> XYLULOSE-5-PHOSPHATE  (cytoplasm)